One subsystem of AGORA2 Escherichia coli O25b H4 ST131 str EC958, a genome-scale metabolic model of Escherichia coli O25b H4 ST131 str EC958, version 2.01: 182 reactions and 4 genes.

1. 1-hydroxy S-ibuprofen beta-glucuronidase
   1-hydroxy S-ibuprofen-glucuronide + H2O -> 1-hydroxy S-ibuprofen + D-glucuronate + H+  (cytosol)
   Genes: 941322.6.1847_56.peg

2. 1-OH-midazolam-glucuronide beta-glucuronidase
   1-OH-midazolam-glucuronide + H2O -> 1-OH-midazolam + D-glucuronate  (cytosol)
   Genes: 941322.6.1847_56.peg

3. 2-hydroxy-atorvastatin-acyl-glucuronide beta-glucuronidase
   2-hydroxy-atorvastatin-acyl-glucuronide + H2O -> 2-hydroxy-atorvastatin-acid / ortho-hydroxy-atorvastatin acid + D-glucuronate + H+  (cytosol)
   Genes: 941322.6.1847_56.peg

4. 2-hydroxy-atorvastatin-lactone-glucuronide beta-glucuronidase
   2-hydroxy-atorvastatin-lactone-glucuronide + H2O -> 2-hydroxy-atorvastatin-lactone / ortho-hydroxy-atorvastatin lactone + D-glucuronate  (cytosol)
   Genes: 941322.6.1847_56.peg

5. 2-hydroxy-S-ibuprofen beta-glucuronidase
   2-hydroxy S-ibuprofen-glucuronide + H2O -> 2-hydroxy-S-ibuprofen + D-glucuronate + H+  (cytosol)
   Genes: 941322.6.1847_56.peg

6. 2-Hydroxy Carbamazepine Glucuronide beta-glucuronidase
   2-Hydroxy Carbamazepine Glucuronide + H2O -> 2-Hydroxycarbamazepine + D-glucuronate  (cytosol)
   Genes: 941322.6.1847_56.peg

7. 2-Hydroxymetronidazole Glucuronide beta-glucuronidase
   2-Hydroxymetronidazole Glucuronide + H2O -> 2-Hydroxymetronidazole + D-glucuronate  (cytosol)
   Genes: 941322.6.1847_56.peg

8. 3-hydroxy S-ibuprofen beta-glucuronidase
   3-hydroxy S-ibuprofen-glucuronide + H2O -> 3-hydroxy S-ibuprofen + D-glucuronate + H+  (cytosol)
   Genes: 941322.6.1847_56.peg

9. 3-Hydroxy Carbamazepine Glucuronide beta-glucuronidase
   3-Hydroxy Carbamazepine Glucuronide + H2O -> 3-Hydroxycarbamazepine + D-glucuronate  (cytosol)
   Genes: 941322.6.1847_56.peg

10. 3-Hydroxydesloratadine Glucuronide beta-glucuronidase
   3-Hydroxydesloratadine Glucuronide + H2O -> 3-Hydroxydesloratadine + D-glucuronate  (cytosol)
   Genes: 941322.6.1847_56.peg

11. 3-Hydroxy N-Desethylamiodarone Glucuronide (3-Hydroxy_MDEA_Glc) (M15) beta-glucuronidase
   3-Hydroxy N-Desethylamiodarone Glucuronide (3-Hydroxy_MDEA_Glc) (M15) + H2O -> 3-Hydroxy N-Desethylamiodarone (3-Hydroxy_MDEA) (M8) + D-glucuronate  (cytosol)
   Genes: 941322.6.1847_56.peg

12. 3-Hydroxymorphinan O-Glucuronide beta-glucuronidase
   3-Hydroxymorphinan O-Glucuronide + H2O -> 3-Hydroxymorphinan + D-glucuronate  (cytosol)
   Genes: 941322.6.1847_56.peg

13. 4-Dehydroxytempol 1-O-Glucuronide beta-glucuronidase
   4-Dehydroxytempol 1-O-Glucuronide + H2O -> 4-Dehydroxytempol + D-glucuronate + H+  (cytosol)
   Genes: 941322.6.1847_56.peg

14. 4-OH-midazolam-glucuronide beta-glucuronidase
   4-OH-midazolam-glucuronide + H2O -> 4-OH-midazolam + D-glucuronate  (cytosol)
   Genes: 941322.6.1847_56.peg

15. 4-Hydroxydiclofenac Glucuronide beta-glucuronidase
   4-Hydroxydiclofenac Glucuronide + H2O -> 4-Hydroxydiclofenac + D-glucuronate + H+  (cytosol)
   Genes: 941322.6.1847_56.peg

16. 4-Hydroxybenzyl Ketoprofen Glucuronide beta-glucuronidase
   4-Hydroxybenzyl Ketoprofen Glucuronide + H2O -> 4-Hydroxybenzyl Ketoprofen + D-glucuronate + H+  (cytosol)
   Genes: 941322.6.1847_56.peg

17. 4-Hydroxy Levamisole Glucuronide beta-glucuronidase
   4-Hydroxy Levamisole Glucuronide + H2O -> 4-Hydroxy Levamisole (M1) + D-glucuronate  (cytosol)
   Genes: 941322.6.1847_56.peg

18. 4-Hydroxymethamphetamine Glucuronide beta-glucuronidase
   4-Hydroxymethamphetamine Glucuronide + H2O -> 4-Hydroxymethamphetamine + D-glucuronate + H+  (cytosol)
   Genes: 941322.6.1847_56.peg

19. 4-Hydroxypropranolol Glucuronide beta-glucuronidase
   4-Hydroxypropranolol Glucuronide + H2O -> 4-Hydroxypropanolol + D-glucuronate  (cytosol)
   Genes: 941322.6.1847_56.peg

20. 4-Hydroxy Triazolam Glucuronide beta-glucuronidase
   4-Hydroxy Triazolam Glucuronide + H2O -> 4-Hydroxytriazolam + D-glucuronate  (cytosol)
   Genes: 941322.6.1847_56.peg

21. 4-Hydroxyvoriconazole Glucuronide beta-glucuronidase
   4-Hydroxyvoriconazole Glucuronide + H2O -> 4-Hydroxyvoriconazole + D-glucuronate + H+  (cytosol)
   Genes: 941322.6.1847_56.peg

22. Dihydrouracil Dehydrogenase (NADP) (5,6-dihydro-fluorouracil)
   5,6-Dihydro-5-fluorouracil + NADP+ <-> 5-Fluorouracil + H+ + NADPH  (cytosol)
   Genes: 941322.6.2511_36.peg

23. 5-hydroxy-fluvastatin-glucuronide beta-glucuronidase
   5-hydroxy-fluvastatin-glucuronide + H2O -> 5-hydroxy-fluvastatin + D-glucuronate  (cytosol)
   Genes: 941322.6.1847_56.peg

24. 5-Hydroxy-Sulfapyridine-O-Glucuronide beta-glucuronidase
   5-Hydroxy-Sulfapyridine-O-Glucuronide + H2O -> 5-Hydroxy-Sulfapyridine + D-glucuronate + H+  (cytosol)
   Genes: 941322.6.1847_56.peg

25. 6-beta-OH-gliclazide-glucuronide beta-glucuronidase
   6-beta-OH-gliclazide-glucuronide + H2O -> 6-beta-OH-gliclazide + D-glucuronate  (cytosol)
   Genes: 941322.6.1847_56.peg

26. 6-hydroxy-fluvastatin-glucuronide beta-glucuronidase
   6-hydroxy-fluvastatin-glucuronide + H2O -> 6-hydroxy-fluvastatin + D-glucuronate  (cytosol)
   Genes: 941322.6.1847_56.peg

27. 7-beta-OH-gliclazide beta-glucuronidase
   7-beta-OH-gliclazide-glucuronide + H2O -> 7-beta-OH-gliclazide + D-glucuronate  (cytosol)
   Genes: 941322.6.1847_56.peg

28. 7-hydroxy-Efavirenz Glucuronide beta-glucuronidase
   7-hydroxy-Efavirenz Glucuronide + H2O -> 7-hydroxy-Efavirenz + D-glucuronate + H+  (cytosol)
   Genes: 941322.6.1847_56.peg

29. 8 14-Dihydroxyefavirenz Glucuronide beta-glucuronidase
   8,14-Dihydroxyefavirenz Glucuronide + H2O -> 8,14-Dihydroxyefavirenz + D-glucuronate + H+  (cytosol)
   Genes: 941322.6.1847_56.peg

30. 8-hydroxy-Efavirenz Glucuronide beta-glucuronidase
   8-hydroxy-Efavirenz Glucuronide + H2O -> 8-hydroxy-Efavirenz + D-glucuronate + H+  (cytosol)
   Genes: 941322.6.1847_56.peg

31. 5-aminosalicylic acid acetylation
   5-Aminosalicylic Acid (Mesalamine) + Acetyl-CoA -> N-Acetyl-5-Aminosalicylic Acid + CoA  (cytosol)
   Genes: 941322.6.1738_48.peg

32. Acetaminophen glucuronide beta-glucuronidase
   Acetaminophen glucuronide + H2O -> acetaminophen/ paracetamol + D-glucuronate  (cytosol)
   Genes: 941322.6.1847_56.peg

33. Acetaminophen Glucuronide beta-glucuronidase
   Acetaminophen Glucuronide + H2O -> acetaminophen/ paracetamol + D-glucuronate  (cytosol)
   Genes: 941322.6.1847_56.peg

34. Acetyl 4-Aminobenzoylglycine Glucuronide beta-glucuronidase
   Acetyl 4-Aminobenzoylglycine Glucuronide + H2O -> Acetyl 4-Aminobenzoylglycine + D-glucuronate  (cytosol)
   Genes: 941322.6.1847_56.peg

35. Glycerone Phosphate Phosphohydrolase (Fostamatinib), periplasmatic
   O2 [periplasm] + R788 (Fostamatinib) [periplasm] -> CO2 [periplasm] + H+ [cytosol] + phosphate [cytosol] + R406 [periplasm]

36. 4-Hydroxyalprazolam Glucuronide beta-glucuronidase
   4-Hydroxyalprazolam Glucuronide + H2O -> 4-Hydroxyalprazolam + D-glucuronate  (cytosol)
   Genes: 941322.6.1847_56.peg

37. Alpha-Hydroxyalprazolam Glucuronide beta-glucuronidase
   Alpha-Hydroxyalprazolam Glucuronide + H2O -> Alpha-Hydroxyalprazolam + D-glucuronate  (cytosol)
   Genes: 941322.6.1847_56.peg

38. Desmethylalfentanil Glucuronide (AM14 Glucuronide) beta-glucuronidase
   Desmethylalfentanil Glucuronide (AM14 Glucuronide) + H2O -> Desmethylalfentanil (AM14) + D-glucuronate + H+  (cytosol)
   Genes: 941322.6.1847_56.peg

39. AM1c-glucuronide (cyclosporine) beta-glucuronidase
   AM1c-glucuronide (cyclosporine) + H2O -> AM1c (cyclosporine) + D-glucuronate  (cytosol)
   Genes: 941322.6.1847_56.peg

40. N-(4-Hydroxyphenyl)Propanamide Glucuronide (AM5 Glucuronide) beta-glucuronidase
   N-(4-Hydroxyphenyl)Propanamide Glucuronide (AM5 Glucuronide) + H2O -> N-(4-Hydroxyphenyl)Propanamide (AM5) + D-glucuronate + H+  (cytosol)
   Genes: 941322.6.1847_56.peg

41. Desmethylnoralfentanil Glucuronide (AM6 Glucuronide) beta-glucuronidase
   Desmethylnoralfentanil Glucuronide (AM6 Glucuronide) + H2O -> Desmethylnoralfentanil (AM6) + D-glucuronate + H+  (cytosol)
   Genes: 941322.6.1847_56.peg

42. Carboxylamiodarone Glucuronide (M19) beta-glucuronidase
   Carboxylamiodarone Glucuronide (M19) + H2O -> Carboxylamiodarone (M12) + D-glucuronate + H+  (cytosol)
   Genes: 941322.6.1847_56.peg

43. Amiodarone Glucuronide (M16) beta-glucuronidase
   Amiodarone Glucuronide (M16) + H2O -> Amiodarone + D-glucuronate + H+  (cytosol)
   Genes: 941322.6.1847_56.peg

44. Amantadine M6 Glucuronide beta-glucuronidase
   Amantadine M6 Glucuronide + H2O -> Oxidation Product Of M3 M6 + D-glucuronate  (cytosol)
   Genes: 941322.6.1847_56.peg

45. 4-Aminobenzoylglycine Glucuronide beta-glucuronidase
   4-Aminobenzoylglycine Glucuronide + H2O -> 4-Aminobenzoylglycine + D-glucuronate  (cytosol)
   Genes: 941322.6.1847_56.peg

46. atorvastatin-acyl-glucuronide / G2 beta-glucuronidase
   atorvastatin-acyl-glucuronide / G2 -> atorvastatin-lactone + D-glucuronate  (cytosol)
   Genes: 941322.6.1847_56.peg

47. atorvastatin-ether-glucuronide -G1 beta-glucuronidase
   atorvastatin-ether-glucuronide -G1 + 2 H2O -> atorvastatin-acid + 2 D-glucuronate  (cytosol)
   Genes: 941322.6.1847_56.peg

48. atorvastatin-lactone-ether-glucuronide / G3 beta-glucuronidase
   atorvastatin-lactone-ether-glucuronide / G3 + H2O -> atorvastatin-lactone + D-glucuronate  (cytosol)
   Genes: 941322.6.1847_56.peg

49. Bis-(P-Hydroxy-Phenyl)-Pyridyl-2-Methane Glucuronide beta-glucuronidase
   Bis-(P-Hydroxy-Phenyl)-Pyridyl-2-Methane Glucuronide + H2O -> (Bis-(P-Hydroxyphenyl)-Pyridyl-2-Methane + D-glucuronate + H+  (cytosol)
   Genes: 941322.6.1847_56.peg

50. BILR M10 beta-glucuronidase
   BILR M10 + H2O -> BILR 355 + D-glucuronate + H+  (cytosol)
   Genes: 941322.6.1847_56.peg

51. BILR M12 beta-glucuronidase
   BILR M12 + H2O -> BILR M7 + D-glucuronate + H+  (cytosol)
   Genes: 941322.6.1847_56.peg

52. BILR M15 beta-glucuronidase
   BILR M15 + H2O -> BILR M14 + D-glucuronate + H+  (cytosol)
   Genes: 941322.6.1847_56.peg

53. BILR M16 beta-glucuronidase
   BILR M16 + H2O -> BILR 355 + D-glucuronate + H+  (cytosol)
   Genes: 941322.6.1847_56.peg

54. Bosentan Glucuronide beta-glucuronidase
   Bosentan Glucuronide + H2O -> Bosentan + D-glucuronate + H+  (cytosol)
   Genes: 941322.6.1847_56.peg

55. Benzoic Acid Glucuronide beta-glucuronidase
   Benzoic Acid Glucuronide + H2O -> benzoate + D-glucuronate + H+  (cytosol)
   Genes: 941322.6.1847_56.peg

56. S-carboxy ibuprofen beta-glucuronidase
   S-carboxy ibuprofen glucuronide + H2O -> S-carboxy ibuprofen + D-glucuronate + H+  (cytosol)
   Genes: 941322.6.1847_56.peg

57. Carbamazepine Glucuronide beta-glucuronidase
   Carbamazepine Glucuronide + H2O -> Carbamazepine + D-glucuronate  (cytosol)
   Genes: 941322.6.1847_56.peg

58. Cytochrome Cbb3 oxidase (Ubiquinol), periplasmatic
   4 H+ [cytosol] + 0.5 O2 [cytosol] + Ubiquinol-8 [cytosol] -> H2O [cytosol] + 4 H+ [periplasm] + Ubiquinone-8 [cytosol]

59. CD6168 Glucuronide beta-glucuronidase
   CD6168 Glucuronide + H2O -> CD6168 + D-glucuronate + 2 H+  (cytosol)
   Genes: 941322.6.1847_56.peg

60. Chloramphenicol 3-Glucuronide beta-glucuronidase
   Chloramphenicol 3-Glucuronide + H2O -> Chloramphenicol + D-glucuronate  (cytosol)
   Genes: 941322.6.1847_56.peg

61. Carboxycelecoxib Glucuronide beta-glucuronidase
   Carboxycelecoxib Glucuronide + H2O -> Carboxycelecoxib + D-glucuronate + H+  (cytosol)
   Genes: 941322.6.1847_56.peg

62. Celecoxib Glucuronide beta-glucuronidase
   Celecoxib Glucuronide + H2O -> Celecoxib + D-glucuronate  (cytosol)
   Genes: 941322.6.1847_56.peg

63. Clopidogrel Acyl-Beta-D-Glucuronide beta-glucuronidase
   Clopidogrel Acyl-Beta-D-Glucuronide + H2O -> Clopidogrel Carboxylic Acid + D-glucuronate  (cytosol)
   Genes: 941322.6.1847_56.peg

64. cerivastatin-M1-glucuronide beta-glucuronidase
   cerivastatin-M1-glucuronide + H2O -> cerivastatin-M1 + D-glucuronate  (cytosol)
   Genes: 941322.6.1847_56.peg

65. cerivastatin-M23-glucuronide beta-glucuronidase
   cerivastatin-M23-glucuronide + H2O -> cerivastatin-M23 + D-glucuronate  (cytosol)
   Genes: 941322.6.1847_56.peg

66. Deaminated Amiodarone Glucuronide (M14) beta-glucuronidase
   Deaminated Amiodarone Glucuronide (M14) + H2O -> Deaminated Amiodarone (M5) + D-glucuronate  (cytosol)
   Genes: 941322.6.1847_56.peg

67. Diclofenac Acyl Glucuronide beta-glucuronidase
   Diclofenac Acyl Glucuronide + H2O -> Diclofenac + D-glucuronate + H+  (cytosol)
   Genes: 941322.6.1847_56.peg

68. Di-N-Desethylamiodarone Glucuronide Conjugate (DDEA_Glc) beta-glucuronidase
   Di-N-Desethylamiodarone Glucuronide Conjugate (DDEA_Glc) + H2O -> Di-N-Desethylamiodarone (DDEA) + D-glucuronate  (cytosol)
   Genes: 941322.6.1847_56.peg

69. Desmethylastemozole Glucuronide beta-glucuronidase
   Desmethylastemozole Glucuronide + H2O -> Desmethylastemizole + D-glucuronate  (cytosol)
   Genes: 941322.6.1847_56.peg

70. Digoxin 16-Glucuronide beta-glucuronidase
   Digoxin 16-Glucuronide + H2O -> Digoxin + D-glucuronate + H+  (cytosol)
   Genes: 941322.6.1847_56.peg

71. Deleobuvir Glucuronide beta-glucuronidase
   Deleobuvir Glucuronide + H2O -> Deleobuvir + D-glucuronate + 2 H+  (cytosol)
   Genes: 941322.6.1847_56.peg

72. Donepezil Metabolite M11 beta-glucuronidase
   Donepezil Metabolite M11 + H2O -> 6-O-Desmethyldonepezil + D-glucuronate  (cytosol)
   Genes: 941322.6.1847_56.peg

73. Donepezil Metabolite M12 beta-glucuronidase
   Donepezil Metabolite M12 + H2O -> 5-O-Desmethyl Donepezil + D-glucuronate  (cytosol)
   Genes: 941322.6.1847_56.peg

74. Donepezil Metabolite M13 beta-glucuronidase
   Donepezil Metabolite M13 + H2O -> Donepezil Metabolite M9 + D-glucuronate  (cytosol)
   Genes: 941322.6.1847_56.peg

75. Donepezil Metabolite M14 beta-glucuronidase
   Donepezil Metabolite M14 + H2O -> Donepezil Metabolite M9 + D-glucuronate  (cytosol)
   Genes: 941322.6.1847_56.peg

76. Etravarine Dihydroxylated Glucuronide beta-glucuronidase
   Etravarine Dihydroxylated Glucuronide + H2O -> Etravarine Dihydroxylated (M4, M5, M6) + D-glucuronate + H+  (cytosol)
   Genes: 941322.6.1847_56.peg

77. Dihydroxyvoriconazole Glucuronide beta-glucuronidase
   Dihydroxyvoriconazole Glucuronide + H2O -> Dihydroxyvoriconazole + D-glucuronate + H+  (cytosol)
   Genes: 941322.6.1847_56.peg

78. Dextrorphan O-Glucuronide beta-glucuronidase
   Dextrorphan O-Glucuronide + H2O -> Dextrorphan + D-glucuronate + H+  (cytosol)
   Genes: 941322.6.1847_56.peg

79. Efavirenz Glucuronide beta-glucuronidase
   Efavirenz Glucuronide + H2O -> Efavirenz + D-glucuronate + H+  (cytosol)
   Genes: 941322.6.1847_56.peg

80. Eltrombopag Glucuronide (M2) beta-glucuronidase
   Eltrombopag Glucuronide (M2) + H2O -> Eltrombopag + D-glucuronate + H+  (cytosol)
   Genes: 941322.6.1847_56.peg

81. Eltrombopag M4 (Glucuronide Conjugate) beta-glucuronidase
   Eltrombopag M4 (Glucuronide Conjugate) + H2O -> D-glucuronate + H+ + Sb_Y (Intermediate Of M4)  (cytosol)
   Genes: 941322.6.1847_56.peg

82. Estradiol-17-glucuronide beta-glucuronidase
   17beta-estradiol 3-glucosiduronic acid + H2O -> Estradiol c + D-glucuronate + H+  (cytosol)
   Genes: 941322.6.1847_56.peg

83. Estriol-16-glucuronide beta-glucuronidase
   16-Glucuronide-estriol + H2O -> Estriol c + D-glucuronate + H+  (cytosol)
   Genes: 941322.6.1847_56.peg

84. Estrone-3-glucuronide beta-glucuronidase
   estrone 3-glucosiduronic acid + H2O -> Estrone cytosol + D-glucuronate + H+  (cytosol)
   Genes: 941322.6.1847_56.peg

85. Ezetimibe Glucuronide beta-glucuronidase
   Ezetimibe Glucuronide + H2O -> Ezetimibe + D-glucuronate  (cytosol)
   Genes: 941322.6.1847_56.peg

86. Cytosine Deaminase (5-Fluorocytosine)
   5-Fluorocytosine + H2O + H+ -> 5-Fluorouracil + Ammonium  (cytosol)
   Genes: 941322.6.491.peg

87. Cytosine Deaminase (5-Fluorocytosine), periplasmatic
   5-Fluorocytosine + H2O + H+ -> 5-Fluorouracil + Ammonium  (periplasm)

88. fluvstatin-glucuronide beta-glucuronidase
   fluvstatin-glucuronide + H2O -> fluvastatin + D-glucuronate  (cytosol)
   Genes: 941322.6.1847_56.peg

89. des-isopropyl-dihydro-fluvastatin-tetranor-glucuronide beta-glucuronidase
   des-isopropyl-dihydro-fluvastatin-tetranor-glucuronide + H2O -> des-isopropyl-dihydro-fluvastatin-tetranor + D-glucuronate  (cytosol)
   Genes: 941322.6.1847_56.peg

90. Galantamine Glucuronide beta-glucuronidase
   Galantamine Glucuronide + H2O -> D-glucuronate + Galantamine  (cytosol)
   Genes: 941322.6.1847_56.peg

91. Gemfibrozil 1-O-Beta-Glucuronide beta-glucuronidase
   Gemfibrozil 1-O-Beta-Glucuronide + H2O -> D-glucuronate + Gemfibrozil + H+  (cytosol)
   Genes: 941322.6.1847_56.peg

92. M3 Glucuronide beta-glucuronidase
   M3 Glucuronide + H2O -> D-glucuronate + Gemfibrozil M3 (Benzoic Acid Metabolite) + H+  (cytosol)
   Genes: 941322.6.1847_56.peg

93. M2 Glucuronide beta-glucuronidase
   M2 Glucuronide + H2O -> D-glucuronate + Gemfibrozil M2 (Benzyl Alcohol Metabolite) + H+  (cytosol)
   Genes: 941322.6.1847_56.peg

94. M1 Glucuronide beta-glucuronidase
   M1 Glucuronide + H2O -> D-glucuronate + Gemfibrozil M1 (4-Ring Hydroxylated Metabolite) + H+  (cytosol)
   Genes: 941322.6.1847_56.peg

95. glucuronide-thiomethyl-acetaminophen conjugate beta-glucuronidase
   glucuronide-thiomethyl-acetaminophen conjugate + H2O -> D-glucuronate + thiomethyl-conjugate-acetaminophen  (cytosol)
   Genes: 941322.6.1847_56.peg

96. H+/K+ Gastric/Non-Gastric P-ATPase And ABC ATPase, periplasmatic, EC 3.6.3.10, 3.6.3.12
   ATP [cytosol] + H2O [cytosol] + potassium [periplasm] -> ADP [cytosol] + H+ [periplasm] + potassium [cytosol] + phosphate [cytosol]

97. Hesperetin 3 7-Diglucuronide beta-glucuronidase
   H2O + Hesperetin 3,7-Diglucuronide -> D-glucuronate + Hesperetin 7-O-Glucuronide (Aglycone Of Hesperidin)  (cytosol)
   Genes: 941322.6.1847_56.peg

98. Hesperetin 7-O-Glucuronide (Aglycone Of Hesperidin) beta-glucuronidase
   H2O + Hesperetin 7-O-Glucuronide (Aglycone Of Hesperidin) -> D-glucuronate + Hesperetin  (cytosol)
   Genes: 941322.6.1847_56.peg

99. Hesperetin 3 7-Diglucuronide beta-glucuronidase
   H2O + Hesperetin 3,7-Diglucuronide -> D-glucuronate + Hesperetin 3-O-Glucuronide (Aglycone Of Hesperidin)  (cytosol)
   Genes: 941322.6.1847_56.peg

100. Hesperetin 3-O-Glucuronide (Aglycone Of Hesperidin) beta-glucuronidase
   H2O + Hesperetin 3-O-Glucuronide (Aglycone Of Hesperidin) -> D-glucuronate + Hesperetin  (cytosol)
   Genes: 941322.6.1847_56.peg

101. Hesperetin 3-O-Glucuronide 7-Sulfate beta-glucuronidase
   H2O + Hesperetin 3-O-Glucuronide 7-Sulfate -> D-glucuronate + H+ + Hesperetin 7-O-Sulfate  (cytosol)
   Genes: 941322.6.1847_56.peg

102. Hesperetin 7-O-Glucuronide 3-Sulfate beta-glucuronidase
   H2O + Hesperetin 7-O-Glucuronide 3-Sulfate -> D-glucuronate + H+ + Hesperetin 3-O-Sulfate  (cytosol)
   Genes: 941322.6.1847_56.peg

103. ibuprofen acyl glucuronide beta-glucuronidase
   H2O + ibuprofen acyl glucuronide -> D-glucuronate + H+ + ibuprofen-S  (cytosol)
   Genes: 941322.6.1847_56.peg

104. Indomethacin Glucuronide beta-glucuronidase
   H2O + Indomethacin Glucuronide -> D-glucuronate + H+ + Indomethacin  (cytosol)
   Genes: 941322.6.1847_56.peg

105. Indanyl Glucuronide M1 beta-glucuronidase
   H2O + Indanyl Glucuronide M1 -> D-glucuronate + H+ + Indinavir  (cytosol)
   Genes: 941322.6.1847_56.peg

106. 5-aminosalicylic acid acetylation
   Acetyl-CoA + Isoniazid <-> N-Acetylisoniazid + CoA  (cytosol)
   Genes: 941322.6.1738_48.peg

107. Isosorbide 5-Mononitrate 2-Beta-D-Glucuronide beta-glucuronidase
   H2O + Isosorbide 5-Mononitrate 2-Beta-D-Glucuronide -> D-glucuronate + Isosorbide 5-Mononitrate  (cytosol)
   Genes: 941322.6.1847_56.peg

108. Ketoprofen Glucuronide beta-glucuronidase
   H2O + Ketoprofen Glucuronide -> D-glucuronate + H+ + Ketoprofen (2-(3-Benzoylphenyl)Propionic Acid)  (cytosol)
   Genes: 941322.6.1847_56.peg

109. Losartan-N1-glucuronide beta-glucuronidase
   H2O + Losartan-N1-glucuronide -> D-glucuronate + H+ + Losartan  (cytosol)
   Genes: 941322.6.1847_56.peg

110. Losartan-M4 (glucuronide derivative) beta-glucuronidase
   H2O + Losartan-M4 (glucuronide derivative) -> D-glucuronate + H+ + Losartan-E3174/ losartan-M6  (cytosol)
   Genes: 941322.6.1847_56.peg

111. Losartan-N2-glucuronide / Losartan-M7 beta-glucuronidase
   H2O + Losartan-N2-glucuronide / Losartan-M7 -> D-glucuronate + H+ + Losartan  (cytosol)
   Genes: 941322.6.1847_56.peg

112. Midazolam-glucuronide beta-glucuronidase
   H2O + Midazolam-Glucuronide -> D-glucuronate + H+ + Midazolam  (cytosol)
   Genes: 941322.6.1847_56.peg

113. Midazolam Glucuronide beta-glucuronidase
   H2O + Midazolam Glucuronide -> D-glucuronate + Midazolam  (cytosol)
   Genes: 941322.6.1847_56.peg

114. Misonidazole Glucuronide beta-glucuronidase
   H2O + Misonidazole Glucuronide -> D-glucuronate + Misonidazole  (cytosol)
   Genes: 941322.6.1847_56.peg

115. Morphine 3-Glucuronide beta-glucuronidase
   H2O + Morphine 3-Glucuronide -> D-glucuronate + H+ + Morphine  (cytosol)
   Genes: 941322.6.1847_56.peg

116. Morphine 6-Glucuronide beta-glucuronidase
   H2O + Morphine 6-Glucuronide -> D-glucuronate + H+ + Morphine  (cytosol)
   Genes: 941322.6.1847_56.peg

117. Metronidazole Beta-D-Glucuronide beta-glucuronidase
   H2O + Metronidazole Beta-D-Glucuronide -> D-glucuronate + Metronidazole  (cytosol)
   Genes: 941322.6.1847_56.peg

118. Nisoldipine (M5) Glucuronide beta-glucuronidase
   H2O + Nisoldipine (M5) Glucuronide -> D-glucuronate + H+ + Nisoldipine (M5)  (cytosol)
   Genes: 941322.6.1847_56.peg

119. Norverapamil Glucuronide beta-glucuronidase
   H2O + H+ + Norverapamil Glucuronide -> D-glucuronate + Norverapamil  (cytosol)
   Genes: 941322.6.1847_56.peg

120. beta-glucuronidase reaction product export Norverapamil, periplasmatic
   Norverapamil [cytosol] -> Norverapamil [periplasm]

121. N-Hydroxylated Phenacetin Glucuronide beta-glucuronidase
   N-Hydroxylated Phenacetin Glucuronide + H2O -> N-Hydroxylated Phenacetin + D-glucuronate  (cytosol)
   Genes: 941322.6.1847_56.peg

122. O-Desmethylepigalantamine Glucuronide beta-glucuronidase
   H2O + O-Desmethylepigalantamine Glucuronide -> D-glucuronate + O-Desmethylepigalantamine  (cytosol)
   Genes: 941322.6.1847_56.peg

123. O-Desmethylgalantamine Glucuronide beta-glucuronidase
   H2O + O-Desmethylgalantamine Glucuronide -> D-glucuronate + O-Desmethylgalantamine  (cytosol)
   Genes: 941322.6.1847_56.peg

124. Etravarine Monohydroxylated Glucuronide (M7) beta-glucuronidase
   H2O + Etravarine Monohydroxylated Glucuronide (M7) -> D-glucuronate + H+ + Etravarine Monohydroxylated (M1, M2, M3)  (cytosol)
   Genes: 941322.6.1847_56.peg

125. Phenobarbital O-Glucuronide beta-glucuronidase
   H2O + Phenobarbital O-Glucuronide -> D-glucuronate + P-Hydroxyphenobarbital  (cytosol)
   Genes: 941322.6.1847_56.peg

126. 3-(3-Hydroxyphenyl)Propionate Glucuronide beta-glucuronidase
   H2O + 3-(3-Hydroxyphenyl)Propionate Glucuronide -> D-glucuronate + p-hydroxyphenylpropionic acid  (cytosol)
   Genes: 941322.6.1847_56.peg

127. Phenacetin Glucuronide beta-glucuronidase
   H2O + Phenacetin Glucuronide -> N-Hydroxylated Phenacetin + D-glucuronate  (cytosol)
   Genes: 941322.6.1847_56.peg

128. Probenecid Acyl Beta-D-Glucuronide beta-glucuronidase
   H2O + Probenecid Acyl Beta-D-Glucuronide -> D-glucuronate + H+ + Probenecid  (cytosol)
   Genes: 941322.6.1847_56.peg

129. Prontosil Glucuronide beta-glucuronidase
   H2O + Prontosil Glucuronide -> D-glucuronate + Prontosil  (cytosol)
   Genes: 941322.6.1847_56.peg

130. Propranolol Glucuronide beta-glucuronidase
   H2O + Propranolol Glucuronide -> D-glucuronate + Propranolol  (cytosol)
   Genes: 941322.6.1847_56.peg

131. Paroxetine Mii Glucuronide beta-glucuronidase
   H2O + Paroxetine Mii Glucuronide -> D-glucuronate + H+ + Paroxetine Mii  (cytosol)
   Genes: 941322.6.1847_56.peg

132. Paroxetine Mi Glucuronide beta-glucuronidase
   H2O + Paroxetine Mi Glucuronide -> D-glucuronate + H+ + Paroxetine Mi  (cytosol)
   Genes: 941322.6.1847_56.peg

133. pitavastatin-glucuronide beta-glucuronidase
   2 H2O + pitavastatin-glucuronide -> 2 D-glucuronate + 2 H+ + pitavastatin  (cytosol)
   Genes: 941322.6.1847_56.peg

134. pravastatin glucuronide beta-glucuronidase
   H2O + pravastatin glucuronide -> D-glucuronate + pravastatin  (cytosol)
   Genes: 941322.6.1847_56.peg

135. Lactam N-Glucuronide Of R406 beta-glucuronidase
   H2O + Lactam N-Glucuronide Of R406 -> D-glucuronate + H+ + R406  (cytosol)
   Genes: 941322.6.1847_56.peg

136. Glucuronide R529 beta-glucuronidase
   H2O + Glucuronide R529 -> D-glucuronate + H+ + R529  (cytosol)
   Genes: 941322.6.1847_56.peg

137. Regorafenib-glucuronide beta-glucuronidase
   H2O + regorafenib-N-ß-glucuronide -> D-glucuronate + H+ + Regorafenib  (cytosol)
   Genes: 941322.6.1847_56.peg

138. Repaglinide Acyl-Beta-D-Glucuronide beta-glucuronidase
   H2O + Repaglinide Acyl-Beta-D-Glucuronide -> D-glucuronate + H+ + Repaglinide  (cytosol)
   Genes: 941322.6.1847_56.peg

139. SKF 104557 Carbamyl Glucuronide beta-glucuronidase
   H2O + SKF 104557 Carbamyl Glucuronide -> CO2 + D-glucuronate + H+ + SKF 104557 (N-Despropyl Ropinirole)  (cytosol)
   Genes: 941322.6.1847_56.peg

140. SKF 96990 Glucuronide beta-glucuronidase
   H2O + SKF 96990 Glucuronide -> D-glucuronate + SKF 96990  (cytosol)
   Genes: 941322.6.1847_56.peg

141. SKF 89124 Glucuronide beta-glucuronidase
   H2O + SKF 89124 Glucuronide -> D-glucuronate + Hydroxy Ropinirole  (cytosol)
   Genes: 941322.6.1847_56.peg

142. rosuvastatin-glucuronide beta-glucuronidase
   2 H2O + rosuvastatin-glucuronide -> 2 D-glucuronate + 2 H+ + rosuvastatin  (cytosol)
   Genes: 941322.6.1847_56.peg

143. R-6-Hydroxywarfarin Glucuronate beta-glucuronidase
   R-6-Hydroxywarfarin Glucuronate + H2O -> R-6-Hydroxywarfarin + D-glucuronate + 2 H+  (cytosol)
   Genes: 941322.6.1847_56.peg

144. R-7-Hydroxy Warfarin Glucuronate beta-glucuronidase
   R-7-Hydroxy Warfarin Glucuronate + H2O -> R-7-Hydroxywarfarin + D-glucuronate + 2 H+  (cytosol)
   Genes: 941322.6.1847_56.peg

145. R-8-Hydroxywarfarin Glucuronate beta-glucuronidase
   R-8-Hydroxywarfarin Glucuronate + H2O -> R-8-Hydroxywarfarin + D-glucuronate + 2 H+  (cytosol)
   Genes: 941322.6.1847_56.peg

146. SCH 488128 beta-glucuronidase
   H2O + SCH 488128 -> Ezetimibe + D-glucuronate  (cytosol)
   Genes: 941322.6.1847_56.peg

147. SCH 57871 Glucuronide beta-glucuronidase
   H2O + SCH 57871 Glucuronide -> D-glucuronate + SCH 57871  (cytosol)
   Genes: 941322.6.1847_56.peg

148. Selenate reductase (2-demethylmenaquinone), periplasmatic
   2-Demethylmenaquinol 8 [cytosol] + selenate [periplasm] -> 2-Demethylmenaquinone 8 [cytosol] + H2O [periplasm] + selenite [periplasm]

149. Selenate reductase (Menaquinol), periplasmatic
   Menaquinol 8 [cytosol] + selenate [periplasm] -> H2O [periplasm] + Menaquinone 8 [cytosol] + selenite [periplasm]

150. Nw 1689 Acyl Glucuronide beta-glucuronidase
   H2O + Nw 1689 Acyl Glucuronide -> D-glucuronate + H+ + Nw 1689 (N-Dealkylated Safinamide)  (cytosol)
   Genes: 941322.6.1847_56.peg

151. Sulfathiazole Glucuronide beta-glucuronidase
   H2O + Sulfathiazole Glucuronide -> D-glucuronate + Sulfathiazole  (cytosol)
   Genes: 941322.6.1847_56.peg

152. simvastatin-acyl-glucuronide beta-glucuronidase
   H2O + simvastatin-acyl-glucuronide -> D-glucuronate + H+ + simvastatin dihydroxy acid form  (cytosol)
   Genes: 941322.6.1847_56.peg

153. 2-Sulfamoylacetylphenol Glucuronide beta-glucuronidase
   H2O + 2-Sulfamoylacetylphenol Glucuronide -> D-glucuronate + H+ + 2-Sulfamoylacetylphenol  (cytosol)
   Genes: 941322.6.1847_56.peg

154. SN38 glucuronide beta-glucuronidase
   H2O + SN38 glucuronide -> D-glucuronate + H+ + SN-38  (cytosol)
   Genes: 941322.6.1847_56.peg

155. Sulfinpyrazone Glucuronide beta-glucuronidase
   H2O + Sulfinpyrazone Glucuronide -> D-glucuronate + Sulfinpyrazone  (cytosol)
   Genes: 941322.6.1847_56.peg

156. Sulfinpyrazone Sulfone Glucuronide beta-glucuronidase
   H2O + Sulfinpyrazone Sulfone Glucuronide -> D-glucuronate + Sulfinpyrazone Sulfone  (cytosol)
   Genes: 941322.6.1847_56.peg

157. Sitagliptin M3 (Ether Glucuronide Conjugate Of A Hydroxylated Derivative) beta-glucuronidase
   H2O + Sitagliptin M3 (Ether Glucuronide Conjugate Of A Hydroxylated Derivative) -> D-glucuronate + Sitagliptin  (cytosol)
   Genes: 941322.6.1847_56.peg

158. Sitagliptin M4 (N-Carbomyl Glucuronide Conjugate) beta-glucuronidase
   H2O + H+ + Sitagliptin M4 (N-Carbomyl Glucuronide Conjugate) -> CO2 + D-glucuronate + Sitagliptin  (cytosol)
   Genes: 941322.6.1847_56.peg

159. S-4-Hydroxywarfarin Glucuronate beta-glucuronidase
   S-4-Hydroxywarfarin Glucuronate + H2O -> S-4-Hydroxywarfarin + D-glucuronate + 2 H+  (cytosol)
   Genes: 941322.6.1847_56.peg

160. S-6-Hydroxywarfarin Glucuronate beta-glucuronidase
   S-6-Hydroxywarfarin Glucuronate + H2O -> S-6-Hydroxywarfarin + D-glucuronate + 2 H+  (cytosol)
   Genes: 941322.6.1847_56.peg

161. N-(2-Methyl-3-Chlorophenyl)-Anthranilic Acid beta-glucuronidase
   H2O + N-(2-Methyl-3-Chlorophenyl)-Anthranilic Acid -> D-glucuronate + H+ + Tolfenamic Acid  (cytosol)
   Genes: 941322.6.1847_56.peg

162. Troglitazone Glucuronide beta-glucuronidase
   H2O + Troglitazone Glucuronide -> D-glucuronate + Troglitazone  (cytosol)
   Genes: 941322.6.1847_56.peg

163. NAD(P) transhydrogenase, periplasmatic, EC 1.6.1.1
   2 H+ [periplasm] + NADH [cytosol] + NADP+ [cytosol] -> 2 H+ [cytosol] + NAD+ [cytosol] + NADPH [cytosol]

164. N-(2-Hydroxymethyl-3-Chlorophenyl)-Anthranilic Acid beta-glucuronidase
   H2O + N-(2-Hydroxymethyl-3-Chlorophenyl)-Anthranilic Acid -> D-glucuronate + H+ + Tolfenamic Acid 2  (cytosol)
   Genes: 941322.6.1847_56.peg

165. N-(2-Hydroxymethyl-3-Chloro-4-Hydroxyphenyl)-Anthranilic Acid beta-glucuronidase
   H2O + N-(2-Hydroxymethyl-3-Chloro-4-Hydroxyphenyl)-Anthranilic Acid -> D-glucuronate + H+ + Tolfenamic Acid 2A  (cytosol)
   Genes: 941322.6.1847_56.peg

166. N-(2-Formyl-3-Chlorophenyl) Anthranilic Acid beta-glucuronidase
   H2O + N-(2-Formyl-3-Chlorophenyl) Anthranilic Acid -> D-glucuronate + H+ + Tolfenamic Acid 3  (cytosol)
   Genes: 941322.6.1847_56.peg

167. Tolfenamic Acid M4A beta-glucuronidase
   H2O + Tolfenamic Acid M4A -> D-glucuronate + H+ + Tolfenamic Acid 1A  (cytosol)
   Genes: 941322.6.1847_56.peg

168. N-(2-Methyl-3- Chloro-4-Hydroxyphenyl)-Anthranilic Acid beta-glucuronidase
   H2O + N-(2-Methyl-3- Chloro-4-Hydroxyphenyl)-Anthranilic Acid -> D-glucuronate + H+ + Tolfenamic Acid 1A  (cytosol)
   Genes: 941322.6.1847_56.peg

169. Tolfenamic Acid M5A beta-glucuronidase
   H2O + Tolfenamic Acid M5A -> D-glucuronate + Tolfenamic Acid 1B  (cytosol)
   Genes: 941322.6.1847_56.peg

170. Tolfenamic Acid M5B beta-glucuronidase
   H2O + Tolfenamic Acid M5B -> D-glucuronate + N-(2-Methyl-3-Chloro-5-Hydroxyphenyl)-Anthranilic Acid  (cytosol)
   Genes: 941322.6.1847_56.peg

171. N-(2-Methyl-3-Chloro-5-Hydroxyphenyl)-Anthranilic Acid beta-glucuronidase
   H2O + N-(2-Methyl-3-Chloro-5-Hydroxyphenyl)-Anthranilic Acid -> D-glucuronate + H+ + Tolfenamic Acid 1B  (cytosol)
   Genes: 941322.6.1847_56.peg

172. N-(2-Carboxy-3-Chlorophenyl)-Anthranilic Acid beta-glucuronidase
   H2O + N-(2-Carboxy-3-Chlorophenyl)-Anthranilic Acid -> D-glucuronate + H+ + Tolfenamic Acid 4  (cytosol)
   Genes: 941322.6.1847_56.peg

173. N-(2-Methyl-3-Chloro-4-Metoxyphenyl)-Anthranilic Acid beta-glucuronidase
   H2O + N-(2-Methyl-3-Chloro-4-Metoxyphenyl)-Anthranilic Acid -> D-glucuronate + H+ + Tolfenamic Acid 1X  (cytosol)
   Genes: 941322.6.1847_56.peg

174. Telmisartan Glucuronide beta-glucuronidase
   H2O + Telmisartan Glucuronide -> D-glucuronate + H+ + Telmisartan  (cytosol)
   Genes: 941322.6.1847_56.peg

175. Tolcapone N-Acetyl Amino Glucuronide beta-glucuronidase
   H2O + Tolcapone N-Acetyl Amino Glucuronide -> D-glucuronate + Tolcapone N-Acetyl Amino Metabolite  (cytosol)
   Genes: 941322.6.1847_56.peg

176. Tolcapone Amine Glucuronide beta-glucuronidase
   H2O + Tolcapone Amine Glucuronide -> D-glucuronate + Tolcapone Amine Derivative  (cytosol)
   Genes: 941322.6.1847_56.peg

177. Tolcapone 3-Beta-D-Glucuronide beta-glucuronidase
   H2O + Tolcapone 3-Beta-D-Glucuronide -> D-glucuronate + Tolcapone  (cytosol)
   Genes: 941322.6.1847_56.peg

178. Tempol 1-O-Glucuronide And 4-O-Glucoside beta-glucuronidase
   H2O + Tempol 1-O-Glucuronide And 4-O-Glucoside -> D-glucuronate + H+ + Tempol 4-O-Glucoside  (cytosol)
   Genes: 941322.6.1847_56.peg

179. Tempol 4-O-Glucuronide beta-glucuronidase
   H2O + Tempol 4-O-Glucuronide -> D-glucuronate + H+ + Tempol Hydroxylamine  (cytosol)
   Genes: 941322.6.1847_56.peg

180. thiomethyl-sulphoxide-acetaminophen-glucuronide beta-glucuronidase
   H2O + thiomethyl-sulphoxide-acetaminophen-glucuronide -> D-glucuronate + thiomethyl-sulphoxide-conjugate-acetaminophen  (cytosol)
   Genes: 941322.6.1847_56.peg

181. Eltrombopag M3 (Glucuronide Conjugate) beta-glucuronidase
   2 S-Adenosyl-L-homocysteine + Eltrombopag M3 (Glucuronide Conjugate) + 4 H+ + 2 NADH -> 2 S-Adenosyl-L-methionine + D-glucuronate + 2 NAD+ + Sb-611855 (Intermediate Of M3)  (cytosol)
   Genes: 941322.6.1847_56.peg

182. glucuronide-conjugate of 3-methoxy-acetaminophen beta-glucuronidase
   S-Adenosyl-L-methionine + glucuronide-conjugate of 3-methoxy-acetaminophen + H2O -> 3-methoxy-acetaminophen + S-Adenosyl-L-homocysteine + D-glucuronate + H+  (cytosol)
   Genes: 941322.6.1847_56.peg

Subsystem: Drug metabolism